28090.0 (lanl/friendlyNets): Cysteine and methionine metabolism
Organism: Acinetobacter lwoffii
18 reactions and 14 genes.
The model file names no subsystems; reactions are grouped by the subsystem or pathway that their identifiers have in BiGG, VMH, KEGG or MetaCyc, so a group may be only a fragment of its pathway.

1. acetyl-CoA:L-serine O-acetyltransferase, EC 2.3.1.30
   Acetyl-CoA + L-Serine => CoA + O-Acetyl-L-serine  (cytosol)
   Genes: QKU21916.1

2. O3-acetyl-L-serine:hydrogen-sulfide 2-amino-2-carboxyethyltransferase, EC 2.5.1.47, 2.5.1.65
   H2S + O-Acetyl-L-serine => Acetate + L-Cysteine  (cytosol)
   Genes: QKU21499.1 or QKU20712.1

3. O3-Acetyl-L-serine acetate-lyase (adding hydrogen sulfide), EC 2.5.1.47, 2.5.1.48
   H2S2O3 + O-Acetyl-L-serine <=> S-sulfocysteine + Acetate + H+  (cytosol)
   Genes: QKU20712.1

4. L-Cysteine:2-oxoglutarate aminotransferase, EC 2.6.1.1, 2.6.1.3
   2-Oxoglutarate + L-Cysteine <=> Mercaptopyruvate + L-Glutamate  (cytosol)
   Genes: QKU21118.1 or QKU22961.1

5. O-Succinyl-L-homoserine succinate-lyase (adding cysteine), EC 2.5.1.48, 4.2.99.9
   L-Cysteine + O-Succinyl-L-homoserine <=> (2R)-2-azaniumyl-4-{[(2R)-2-azaniumyl-2-carboxylatoethyl]sulfanyl}butanoate + Succinate + H+  (cytosol)
   Genes: QKU20466.1 or QKU21428.1

6. L-cysteine:NAD+ oxidoreductase, EC 1.8.1.6
   NAD + 2 L-Cysteine => NADH + H+ + L-Cystine  (cytosol)

7. Coenzyme A:oxidized-glutathione oxidoreductase, EC 1.8.4.3
   L-Cystine + Sulfate => L-Cysteine + S-sulfocysteine  (cytosol)

8. Methylthioadenosine methylthioribohydrolase, EC 3.2.2.16, 3.2.2.9
   5-Methylthioadenosine + H2O <=> Adenine + 5-Methylthio-D-ribose  (cytosol)
   Genes: QKU20176.1 and QKU20176.1

9. S-Adenosyl-L-homocysteine homocysteinylribohydrolase, EC 3.2.2.9
   H2O + S-Adenosyl-homocysteine <=> S-Ribosylhomocysteine + Adenine  (cytosol)
   Genes: QKU20176.1

10. O4-succinyl-L-homoserine:hydrogen sulfide S-(3-amino-3-carboxypropyl)transferase, EC 2.5.1.-, 2.5.1.48
   O-Succinyl-L-homoserine + H2S => Homocysteine + Succinate  (cytosol)
   Genes: QKU20466.1 or QKU21428.1

11. 5-Methyltetrahydropteroyltri-L-glutamate:L-homocysteine S-methyltransferase, EC 2.1.1.14
   Homocysteine + 5-Methyltetrahydropteroyltri-L-glutamate <=> L-Methionine + Tetrahydropteroyltri-L-glutamate  (cytosol)
   Genes: QKU23141.1

12. ATP:L-methionine S-adenosyltransferase, EC 2.5.1.6
   H2O + ATP + L-Methionine => Phosphate + PPi + S-Adenosyl-L-methionine + H+  (cytosol)
   Genes: QKU21946.1

13. L-methionine:oxidized-thioredoxin S-oxidoreductase, EC 1.8.4.13, 1.8.4.14
   H2O + L-Methionine + trdox <=> L-Methionine S-oxide + trdrd  (cytosol)
   Genes: QKU22743.1

14. O-acetyl-L-homoserine acetate-lyase (L-homocysteine forming)
   O-Acetyl-L-homoserine + H2S2O3 + trdrd => Acetate + H+ + Sulfite + Homocysteine + trdox  (cytosol)
   Genes: QKU20466.1 or QKU21428.1

15. 5-Methyltetrahydrofolate:L-homocysteine S-methyltransferase, EC 2.1.1.13
   Homocysteine + 5-Methyltetrahydrofolate <=> L-Methionine + Tetrahydrofolate  (cytosol)
   Genes: QKU22346.1

16. S-Adenosyl-L-homocysteine hydrolase, EC 3.3.1.1
   H2O + S-Adenosyl-homocysteine <=> Homocysteine + Adenosine  (cytosol)
   Genes: QKU20997.1

17. Acetyl-CoA:L-homoserine O-acetyltransferase, EC 2.3.1.31
   Acetyl-CoA + L-Homoserine => CoA + O-Acetyl-L-homoserine  (cytosol)
   Genes: QKU22725.1

18. O-acetyl-L-homoserine:hydrogen sulfide S-(3-amino-3-carboxypropyl)transferase, EC 2.5.1.49, 4.2.99.10
   H2S + O-Acetyl-L-homoserine => Acetate + Homocysteine  (cytosol)
   Genes: QKU20466.1 or QKU21428.1